A KEGG organism pathway
Organism: Acinetobacter sp. TGL-Y2 (Prokaryotes > Bacteria > other Gammaproteobacteria > Acinetobacter)
The steps and any description are KEGG's general ones. This genome's genes are matched to them by orthology.

Genes:
AMD27_08785: transcription-repair coupling factor [K03723; EC 5.6.2.4]
AMD27_14970: excinuclease ABC subunit A [K03701]
AMD27_06515: excinuclease ABC subunit B [K03702]
uvrC (AMD27_01360): excinuclease ABC subunit C [K03703]
AMD27_02180: ATP-dependent DNA helicase PcrA [K03657; EC 5.6.2.4]
AMD27_02830: DNA polymerase I [K02335; EC 2.7.7.7]
ligA (AMD27_12580): DNA ligase (NAD(+)) LigA [K01972; EC 6.5.1.2]

The pathway described above: Nucleotide excision repair - Acinetobacter sp. TGL-Y2
KEGG pathway acv03420
Class: Genetic Information Processing > Replication and repair
